# Cardiolipin Biosynthesis CL(i-13:0/a-21:0/i-19:0/i-14:0) (SMP0056476, PW057394)

Organism: Homo sapiens
Category: Disease

## Summary
Cardiolipin (CL) is an important component of the inner mitochondrial membrane where it constitutes about 20% of the total lipid composition. It is essential for the optimal function of numerous enzymes that are involved in mitochondrial energy metabolism. (Wikipedia) Cardiolipin biosynthesis occurs mainly in the mitochondria, but there also exists an alternative synthesis route for CDP-diacylglycerol that takes place in the endoplasmic reticulum. This second route may supplement this pathway. All membrane-localized enzymes are coloured dark green in the image. First, dihydroxyacetone phosphate (or glycerone phosphate) from glycolysis is used by the cytosolic enzyme glycerol-3-phosphate dehydrogenase [NAD(+)] to synthesize sn-glycerol 3-phosphate. Second, the mitochondrial outer membrane enzyme glycerol-3-phosphate acyltransferase esterifies an acyl-group to the sn-1 position of sn-glycerol 3-phosphate to form 1-acyl-sn-glycerol 3-phosphate (lysophosphatidic acid or LPA). Third, the enzyme 1-acyl-sn-glycerol-3-phosphate acyltransferase converts LPA into phosphatidic acid (PA or 1,2-diacyl-sn-glycerol 3-phosphate) by esterifying an acyl-group to the sn-2 position of the glycerol backbone. PA is then transferred to the inner mitochondrial membrane to continue cardiolipin synthesis. Fourth, magnesium-dependent phosphatidate cytidylyltransferase catalyzes the conversion of PA into CDP-diacylglycerol. Fifth, CDP-diacylglycerol--glycerol-3-phosphate 3-phosphatidyltransferase synthesizes phosphatidylglycerophosphate (PGP). Sixth, phosphatidylglycerophosphatase and protein-tyrosine phosphatase dephosphorylates PGP to form phosphatidylglycerol (PG). Last, cardiolipin synthase catalyzes the synthesis of cardiolipin by transferring a phosphatidyl group from a second CDP-diacylglycerol to PG. It requires a divalent metal cation cofactor. Newly synthesized cardiolipins undergo remodeling, a process carried out by the enzyme tafazzin. A mutated tafazzin gene disrupts this post-synthetic remodeling and causes Barth syndrome (BTHS), an X-linked human disease (PMID: 16973164). BTHS patients seem to lack acyl specificity and consequently, many potential cardiolipin species can exist (PMID: 16226238).

## Steps
1. NADH + Dihydroxyacetone phosphate + Hydrogen Ion => NAD + Glycerol 3-phosphate; catalysed by Glycerol-3-phosphate dehydrogenase [NAD(+)], cytoplasmic (GPD1)
2. Isotridecanoyl-CoA + Glycerol 3-phosphate => Coenzyme A + LPA(i-13:0/0:0); catalysed by Glycerol-3-phosphate acyltransferase 1, mitochondrial (GPAM)
3. LPA(i-13:0/0:0) + Anteisoheneicosanoyl-CoA => Coenzyme A + PA(i-13:0/a-21:0); catalysed by 1-acyl-sn-glycerol-3-phosphate acyltransferase epsilon (AGPAT5)
4. Cytidine triphosphate + PA(i-13:0/a-21:0) => Pyrophosphate + CDP-DG(i-13:0/a-21:0); catalysed by Phosphatidate cytidylyltransferase 2 (CDS2); EC 2.7.7.41
5. CDP-DG(i-13:0/a-21:0) + Glycerol 3-phosphate => Cytidine monophosphate + PGP(i-13:0/a-21:0); catalysed by CDP-diacylglycerol--glycerol-3-phosphate 3-phosphatidyltransferase, mitochondrial (PGS1); EC 2.7.8.5
6. PGP(i-13:0/a-21:0) + Water => PG(i-13:0/a-21:0) + Phosphate; catalysed by Phosphatidylglycerophosphatase and protein-tyrosine phosphatase 1 (PTPMT1)
7. CDP-DG(i-19:0/i-14:0) + PG(i-13:0/a-21:0) => Cytidine monophosphate + CL(i-13:0/a-21:0/i-19:0/i-14:0); catalysed by Cardiolipin synthase (CRLS1)

## Linked pathways
Glycolysis via Dihydroxyacetone phosphate

## Proteins
Phosphatidate cytidylyltransferase 2 (CDS2, O95674); Cardiolipin synthase (CRLS1, Q9UJA2); CDP-diacylglycerol--glycerol-3-phosphate 3-phosphatidyltransferase, mitochondrial (PGS1, Q32NB8); Glycerol-3-phosphate acyltransferase 1, mitochondrial (GPAM, Q9HCL2); Glycerol-3-phosphate dehydrogenase [NAD(+)], cytoplasmic (GPD1, P21695); Phosphatidylglycerophosphatase and protein-tyrosine phosphatase 1 (PTPMT1, Q8WUK0); 1-acyl-sn-glycerol-3-phosphate acyltransferase epsilon (AGPAT5, Q9NUQ2)

## Metabolites
Anteisoheneicosanoyl-CoA; CDP-DG(i-13:0/a-21:0); CDP-DG(i-19:0/i-14:0); CL(i-13:0/a-21:0/i-19:0/i-14:0); Coenzyme A; Cytidine monophosphate; Cytidine triphosphate; Dihydroxyacetone phosphate; Glycerol 3-phosphate; Hydrogen Ion; Isotridecanoyl-CoA; LPA(i-13:0/0:0); NAD; NADH; PA(i-13:0/a-21:0); PG(i-13:0/a-21:0); PGP(i-13:0/a-21:0); Phosphate; Pyrophosphate; Water

## References
PMID 16678169, PMID 21173190, PMID 22409430, PMID 18238778, PMID 16460752, PMID 24549054, PMID 7772607, PMID 14702039, PMID 17974005